glycine cleavage in an organism or community that the file does not name
Subsystem of bin_010 (David-Lee86/min-com-choc), a genome-scale metabolic model of an organism or community that the file does not name. It holds 3 reactions and 9 genes.

1. P-protein (GCVP-RXN)
   glycine + a [glycine-cleavage complex H protein] N6-[(R)-lipoyl]-L-lysine + H+ <-> a [glycine-cleavage complex H protein] N6-aminomethyldihydrolipoyl-L-lysine + CO2  (cytosol)
   Genes: (bin_010_contig10_8227_9663_-) or (bin_010_contig10_7026_8213_-)

2. S-aminomethyldihydrolipoylprotein:(6S)-tetrahydrofolate aminomethyltransferase (ammonia-forming) (GCVT-RXN)
   a [glycine-cleavage complex H protein] N6-aminomethyldihydrolipoyl-L-lysine + a tetrahydrofolate <-> a [glycine-cleavage complex H protein] N6-dihydrolipoyl-L-lysine + a 5,10-methylenetetrahydrofolate + ammonium  (cytosol)
   Genes: (bin_010_contig10_10661_11632_-) or (bin_010_contig30_334_1395_-)

3. RXN-8629
   a [glycine-cleavage complex H protein] N6-dihydrolipoyl-L-lysine + NAD+ <-> a [glycine-cleavage complex H protein] N6-[(R)-lipoyl]-L-lysine + NADH + H+  (cytosol)
   Genes: (bin_010_contig13_261742_262995_+) or (bin_010_contig13_261009_261524_+) or (bin_010_contig18_35638_36054_+) or (bin_010_contig18_35093_35476_+) or (bin_010_contig18_34645_35121_+)

Genes: bin_010_contig10_8227_9663_-, bin_010_contig10_7026_8213_-, bin_010_contig10_10661_11632_-, bin_010_contig30_334_1395_-, bin_010_contig13_261742_262995_+, bin_010_contig13_261009_261524_+, bin_010_contig18_35638_36054_+, bin_010_contig18_35093_35476_+, bin_010_contig18_34645_35121_+